One subsystem of AC (cumbof/muODE), a genome-scale metabolic model of an organism or community that the file does not name: 10 reactions and 7 genes.

- ATP + L-Glutamate + 10-Formyltetrahydrofolate => Phosphate + H+ + ADP + 10-Formyl-THF-L-glutamate in the cytosol. 10-Formyltetrahydrofolate:L-glutamate ligase (ADP-forming) (EC 6.3.2.12), encoded by CP102254_1_2598 or CP102254_1_851. MetaNetX MNXR107108.
- ABEE + 6-hydroxymethyl dihydropterin => H2O + Dihydropteroate in the cytosol. 2-amino-4-hydroxy-6-hydroxymethyl-7,8-dihydropteridine:4-aminobenzoate 2-amino-4-hydroxydihydropteridine-6-methenyltransferase (EC 2.5.1.15), encoded by CP102254_1_853. MetaNetX MNXR107926.
- ATP + L-Glutamate + Dihydropteroate => Phosphate + H+ + ADP + Dihydrofolate in the cytosol. 7,8-dihydropteroate:L-glutamate ligase (ADP-forming) (EC 6.3.2.12), encoded by CP102254_1_2598 or CP102254_1_851. MetaNetX MNXR97403.
- NAD + Tetrahydrofolate <=> H+ + NADH + Dihydrofolate in the cytosol. 5,6,7,8-Tetrahydrofolate:NAD+ oxidoreductase (EC 1.5.1.3), encoded by CP102254_1_1258 or CP102254_1_1323 or CP102254_1_2536 or CP102254_1_3179. KEGG R00936; MetaNetX MNXR97402.
- NADP + Tetrahydrofolate <=> H+ + NADPH + Dihydrofolate in the cytosol. 5,6,7,8-Tetrahydrofolate:NADP+ oxidoreductase (EC 1.5.1.3), encoded by CP102254_1_1258 or CP102254_1_1323 or CP102254_1_2536 or CP102254_1_3179. KEGG R00939; MetaNetX MNXR97401.
- NAD + Dihydrofolate <=> H+ + NADH + Folate in the cytosol. Dihydrofolate:NAD+ oxidoreductase (EC 1.5.1.3), encoded by CP102254_1_1258 or CP102254_1_1323 or CP102254_1_2536 or CP102254_1_3179. KEGG R02235; MetaNetX MNXR97399.
- H+ + NADPH + Folate => NADP + Dihydrofolate in the cytosol. Dihydrofolate:NADP+ oxidoreductase (EC 1.5.1.3), encoded by CP102254_1_1258 or CP102254_1_1323 or CP102254_1_2536 or CP102254_1_3179. KEGG R02236; MetaNetX MNXR97400.
- 2 H+ + 2 NADPH + Folate => 2 NADP + Tetrahydrofolate in the cytosol. 5,6,7,8-tetrahydrofolate:NADP+ oxidoreductase (EC 1.5.1.3), encoded by CP102254_1_1258 or CP102254_1_1323 or CP102254_1_2536 or CP102254_1_3179. KEGG R00940; MetaNetX MNXR104810.
- 2 H+ + 2 NADH + Folate => 2 NAD + Tetrahydrofolate in the cytosol. 5,6,7,8-Tetrahydrofolate:NAD+ oxidoreductase (EC 1.5.1.3), encoded by CP102254_1_1258 or CP102254_1_1323 or CP102254_1_2536 or CP102254_1_3179. KEGG R00937; MetaNetX MNXR104809.
- ABEE + 2-Amino-4-hydroxy-6-hydroxymethyl-7-8-dihydropteridinediphosphate => PPi + H+ + Dihydropteroate in the cytosol. 2-amino-4-hydroxy-6-hydroxymethyl-7,8-dihydropteridine-diphosphate:4-aminobenzoate 2-amino-4-hydroxydihydropteridine-6-methenyltransferase (EC 2.5.1.15), encoded by CP102254_1_853. MetaNetX MNXR97439.

Subsystem: tetrahydrofolate biosynthesis